akk_GCF_018847155.1 (Zhangjyfree/fast-mic-manuscript): L-ornithine biosynthesis I
Organism: an organism or community that the file does not name
4 reactions and 5 genes.

1. N2-Acetyl-L-ornithine:2-oxoglutarate aminotransferase, EC 2.6.1.11
   2-Oxoglutarate + N-Acetylornithine <=> L-Glutamate + 2-Acetamido-5-oxopentanoate  (cytosol)
   Genes: NZ_CP072024_1_859
   KEGG R02283; MetaNetX MNXR95388

2. Acetyl-CoA:L-glutamate N-acetyltransferase, EC 2.3.1.1
   Acetyl-CoA + L-Glutamate => H+ + CoA + N-Acetyl-L-glutamate  (cytosol)
   Genes: NZ_CP072024_1_1628 or NZ_CP072024_1_900
   KEGG R00259; MetaNetX MNXR95259

3. ATP:N-acetyl-L-glutamate 5-phosphotransferase, EC 2.7.2.8
   ATP + N-Acetyl-L-glutamate <=> ADP + n-acetylglutamyl-phosphate  (cytosol)
   Genes: NZ_CP072024_1_513
   KEGG R02649; MetaNetX MNXR95256

4. N-acetyl-L-glutamate-5-semialdehyde:NADP+ 5-oxidoreductase (phosphrylating), EC 1.2.1.38
   Phosphate + NADP + 2-Acetamido-5-oxopentanoate <=> H+ + NADPH + n-acetylglutamyl-phosphate  (cytosol)
   Genes: NZ_CP072024_1_1627
   KEGG R03443; MetaNetX MNXR95530